Biosynthesis of amino acids - Gossypium raimondii
KEGG pathway gra01230
Organism: Gossypium raimondii (Eukaryotes > Plants > Eudicots > Mallow family)
Genes are placed on KEGG's reference pathway by orthology. The organism may not use every step.
Class: Pathway map

[Valine/isoleucine biosynthesis, pyruvate => valine / 2-oxobutanoate => isoleucine (module M00019, complete in this genome)]
Step 1: Pyruvate => (S)-2-Acetolactate. (S)-2-Acetolactate + CO2 <=> 2 Pyruvate (R00226, EC 2.2.1.6). Catalysed by acetolactate synthase I/II/III large subunit: 105776726, 105796386; acetolactate synthase I/III small subunit: 105783847, 105796317.
Step 2: (S)-2-Acetolactate <=> 3-Hydroxy-3-methyl-2-oxobutanoic acid (R05071, EC 1.1.1.86). Catalysed by ketol-acid reductoisomerase: 105773185, 105776022, 105787031.
Step 3: 3-Hydroxy-3-methyl-2-oxobutanoic acid => (R)-2,3-Dihydroxy-3-methylbutanoate. (R)-2,3-Dihydroxy-3-methylbutanoate + NADP+ <=> 3-Hydroxy-3-methyl-2-oxobutanoic acid + NADPH + H+ (R04440, EC 1.1.1.86). Catalysed by ketol-acid reductoisomerase: 105773185, 105776022, 105787031.
* Alternative to steps 2-3: (S)-2-Acetolactate => (R)-2,3-Dihydroxy-3-methylbutanoate. (R)-2,3-Dihydroxy-3-methylbutanoate + NADP+ <=> (S)-2-Acetolactate + NADPH + H+ (R04439, EC 1.1.1.86). Catalysed by ketol-acid reductoisomerase: 105773185, 105776022, 105787031.
Step 4: (R)-2,3-Dihydroxy-3-methylbutanoate => 3-Methyl-2-oxobutanoic acid. (R)-2,3-Dihydroxy-3-methylbutanoate <=> 3-Methyl-2-oxobutanoic acid + H2O (R04441, EC 4.2.1.9). Catalysed by dihydroxy-acid dehydratase: 105777619, 105796574.
Step 5: 3-Methyl-2-oxobutanoic acid <=> L-Valine. L-Valine + 2-Oxoglutarate <=> 3-Methyl-2-oxobutanoic acid + L-Glutamate (R01214, EC 2.6.1.42). Catalysed by branched-chain amino acid aminotransferase: 105770382, 105770827, 105774663, 105786051, 105786055, 105797277, 105804077.
Step 6: New starting compound: 2-Oxobutanoate => (S)-2-Aceto-2-hydroxybutanoate. Pyruvate + 2-Oxobutanoate <=> (S)-2-Aceto-2-hydroxybutanoate + CO2 (R08648, EC 2.2.1.6). Catalysed by acetolactate synthase I/II/III large subunit: 105776726, 105796386; acetolactate synthase I/III small subunit: 105783847, 105796317.
Step 7: (S)-2-Aceto-2-hydroxybutanoate <=> (R)-3-Hydroxy-3-methyl-2-oxopentanoate (R05069, EC 1.1.1.86). Catalysed by ketol-acid reductoisomerase: 105773185, 105776022, 105787031.
Step 8: (R)-3-Hydroxy-3-methyl-2-oxopentanoate => (R)-2,3-Dihydroxy-3-methylpentanoate. (R)-2,3-Dihydroxy-3-methylpentanoate + NADP+ <=> (R)-3-Hydroxy-3-methyl-2-oxopentanoate + NADPH + H+ (R05068, EC 1.1.1.86). Catalysed by ketol-acid reductoisomerase: 105773185, 105776022, 105787031.
Step 9: (R)-2,3-Dihydroxy-3-methylpentanoate => (S)-3-Methyl-2-oxopentanoic acid. (R)-2,3-Dihydroxy-3-methylpentanoate <=> (S)-3-Methyl-2-oxopentanoic acid + H2O (R05070, EC 4.2.1.9). Catalysed by dihydroxy-acid dehydratase: 105777619, 105796574.
Step 10: (S)-3-Methyl-2-oxopentanoic acid <=> L-Isoleucine. L-Isoleucine + 2-Oxoglutarate <=> (S)-3-Methyl-2-oxopentanoic acid + L-Glutamate (R02199, EC 2.6.1.42). Catalysed by branched-chain amino acid aminotransferase: 105770382, 105770827, 105774663, 105786051, 105786055, 105797277, 105804077.

[Lysine biosynthesis, DAP aminotransferase pathway, aspartate => lysine (module M00527, complete in this genome)]
Step 1: L-Aspartate => 4-Phospho-L-aspartate. ATP + L-Aspartate <=> ADP + 4-Phospho-L-aspartate (R00480, EC 2.7.2.4). Catalysed by aspartate kinase: 105770068, 105798012; bifunctional aspartokinase / homoserine dehydrogenase 1: 105792764.
Step 2: 4-Phospho-L-aspartate => L-Aspartate 4-semialdehyde. L-Aspartate 4-semialdehyde + Orthophosphate + NADP+ <=> 4-Phospho-L-aspartate + NADPH + H+ (R02291, EC 1.2.1.11). Catalysed by aspartate-semialdehyde dehydrogenase: 105764404, 105783680.
Step 3: L-Aspartate 4-semialdehyde => (2S,4S)-4-Hydroxy-2,3,4,5-tetrahydrodipicolinate. L-Aspartate 4-semialdehyde + Pyruvate <=> (2S,4S)-4-Hydroxy-2,3,4,5-tetrahydrodipicolinate + H2O (R10147, EC 4.3.3.7). Catalysed by 4-hydroxy-tetrahydrodipicolinate synthase: 105763805, 105791629.
Step 4: (2S,4S)-4-Hydroxy-2,3,4,5-tetrahydrodipicolinate => 2,3,4,5-Tetrahydrodipicolinate. 2,3,4,5-Tetrahydrodipicolinate + NAD+ + H2O <=> (2S,4S)-4-Hydroxy-2,3,4,5-tetrahydrodipicolinate + NADH + H+ (R04198, EC 1.17.1.8). Catalysed by 4-hydroxy-tetrahydrodipicolinate reductase: 105761505, 105801031. Alternatively: 2,3,4,5-Tetrahydrodipicolinate + NADP+ + H2O <=> (2S,4S)-4-Hydroxy-2,3,4,5-tetrahydrodipicolinate + NADPH + H+ (R04199, EC 1.17.1.8). Catalysed by 4-hydroxy-tetrahydrodipicolinate reductase: 105761505, 105801031.
Step 5: 2,3,4,5-Tetrahydrodipicolinate => LL-2,6-Diaminoheptanedioate. LL-2,6-Diaminoheptanedioate + 2-Oxoglutarate <=> 2,3,4,5-Tetrahydrodipicolinate + L-Glutamate + H2O (R07613, EC 2.6.1.83). Catalysed by LL-diaminopimelate aminotransferase: 105769594, 105795054, 105795486.
Step 6: LL-2,6-Diaminoheptanedioate <=> meso-2,6-Diaminoheptanedioate (R02735, EC 5.1.1.7). Catalysed by diaminopimelate epimerase: 105768203.
Step 7: meso-2,6-Diaminoheptanedioate => L-Lysine. meso-2,6-Diaminoheptanedioate <=> L-Lysine + CO2 (R00451, EC 4.1.1.20). Catalysed by diaminopimelate decarboxylase: 105762872, 105783403.

[Histidine biosynthesis, PRPP => histidine (module M00026, complete in this genome)]
Step 1: 5-Phospho-alpha-D-ribose 1-diphosphate => 1-(5-Phospho-D-ribosyl)-ATP. 1-(5-Phospho-D-ribosyl)-ATP + Diphosphate <=> ATP + 5-Phospho-alpha-D-ribose 1-diphosphate (R01071, EC 2.4.2.17). Catalysed by ATP phosphoribosyltransferase: 105763028, 105780166.
Step 2: 1-(5-Phospho-D-ribosyl)-ATP => Phosphoribosyl-AMP. 1-(5-Phospho-D-ribosyl)-ATP + H2O <=> Phosphoribosyl-AMP + Diphosphate (R04035, EC 3.6.1.31). Catalysed by phosphoribosyl-AMP cyclohydrolase / phosphoribosyl-ATP pyrophosphohydrolase: 105763505, 105785904, 105798642, 105804188.
Step 3: Phosphoribosyl-AMP => 5-(5-Phospho-D-ribosylaminoformimino)-1-(5-phosphoribosyl)-imidazole-4-carboxamide. Phosphoribosyl-AMP + H2O <=> 5-(5-Phospho-D-ribosylaminoformimino)-1-(5-phosphoribosyl)-imidazole-4-carboxamide (R04037, EC 3.5.4.19). Catalysed by phosphoribosyl-AMP cyclohydrolase / phosphoribosyl-ATP pyrophosphohydrolase: 105763505, 105785904, 105798642, 105804188.
Step 4: 5-(5-Phospho-D-ribosylaminoformimino)-1-(5-phosphoribosyl)-imidazole-4-carboxamide <=> N-(5'-Phospho-D-1'-ribulosylformimino)-5-amino-1-(5''-phospho-D-ribosyl)-4-imidazolecarboxamide (R04640, EC 5.3.1.16). Catalysed by phosphoribosylformimino-5-aminoimidazole carboxamide ribotide isomerase: 105766666.
Step 5: N-(5'-Phospho-D-1'-ribulosylformimino)-5-amino-1-(5''-phospho-D-ribosyl)-4-imidazolecarboxamide => D-erythro-1-(Imidazol-4-yl)glycerol 3-phosphate. N-(5'-Phospho-D-1'-ribulosylformimino)-5-amino-1-(5''-phospho-D-ribosyl)-4-imidazolecarboxamide + L-Glutamine <=> D-erythro-1-(Imidazol-4-yl)glycerol 3-phosphate + 1-(5'-Phosphoribosyl)-5-amino-4-imidazolecarboxamide + L-Glutamate (R04558, EC 4.3.2.10). Catalysed by imidazole glycerol-phosphate synthase: 105802444.
Step 6: D-erythro-1-(Imidazol-4-yl)glycerol 3-phosphate => 3-(Imidazol-4-yl)-2-oxopropyl phosphate. D-erythro-1-(Imidazol-4-yl)glycerol 3-phosphate <=> 3-(Imidazol-4-yl)-2-oxopropyl phosphate + H2O (R03457, EC 4.2.1.19). Catalysed by imidazoleglycerol-phosphate dehydratase: 105800519.
Step 7: 3-(Imidazol-4-yl)-2-oxopropyl phosphate => L-Histidinol phosphate. L-Histidinol phosphate + 2-Oxoglutarate <=> 3-(Imidazol-4-yl)-2-oxopropyl phosphate + L-Glutamate (R03243, EC 2.6.1.9). Catalysed by histidinol-phosphate aminotransferase: 105799443.
Step 8: L-Histidinol phosphate => L-Histidinol. L-Histidinol phosphate + H2O <=> L-Histidinol + Orthophosphate (R03013, EC 3.1.3.15). Catalysed by inositol-phosphate phosphatase / L-galactose 1-phosphate phosphatase / histidinol-phosphatase: 105795327.
Step 9: L-Histidinol => L-Histidinal. L-Histidinol + NAD+ <=> L-Histidinal + NADH + H+ (R03012, EC 1.1.1.23). Catalysed by histidinol dehydrogenase: 105783306.
Step 10: L-Histidinal => L-Histidine. L-Histidinal + H2O + NAD+ <=> L-Histidine + NADH + H+ (R01163, EC 1.1.1.23). Catalysed by histidinol dehydrogenase: 105783306.

[Methionine biosynthesis, aspartate => homoserine => methionine (module M00017, complete in this genome)]
Step 1: L-Aspartate => 4-Phospho-L-aspartate. Reaction R00480 (105770068, 105798012, 105792764), as in step 1 of module M00527.
Step 2: 4-Phospho-L-aspartate => L-Aspartate 4-semialdehyde. Reaction R02291 (105764404, 105783680), as in step 2 of module M00527.
Step 3: L-Aspartate 4-semialdehyde => L-Homoserine. L-Homoserine + NAD+ <=> L-Aspartate 4-semialdehyde + NADH + H+ (R01773, EC 1.1.1.3). Catalysed by bifunctional aspartokinase / homoserine dehydrogenase 1: 105792764. Alternatively: L-Homoserine + NADP+ <=> L-Aspartate 4-semialdehyde + NADPH + H+ (R01775, EC 1.1.1.3). Catalysed by bifunctional aspartokinase / homoserine dehydrogenase 1: 105792764.
Step 4: L-Homoserine => O-Succinyl-L-homoserine. Reaction R01777. No gene is listed for this step.
Step 5: O-Succinyl-L-homoserine => L-Cystathionine. O-Succinyl-L-homoserine + L-Cysteine <=> L-Cystathionine + Succinate (R03260, EC 2.5.1.48). Catalysed by cystathionine gamma-synthase: 105766331, 105780101.
Step 6: From the product of step 3: L-Homoserine => O-Phospho-L-homoserine. ATP + L-Homoserine <=> ADP + O-Phospho-L-homoserine (R01771, EC 2.7.1.39). Catalysed by homoserine kinase: 105795032.
Step 7: O-Phospho-L-homoserine => L-Cystathionine. O-Phospho-L-homoserine + L-Cysteine <=> L-Cystathionine + Orthophosphate (R13363, EC 2.5.1.160). Catalysed by plant cystathionine gamma-synthase: 105766331, 105780101.
Step 8: L-Cystathionine => L-Homocysteine. L-Cystathionine + H2O <=> L-Homocysteine + Ammonia + Pyruvate (R01286, EC 4.4.1.13). Catalysed by cysteine-S-conjugate beta-lyase: 105761584.
Step 9: L-Homocysteine => L-Methionine. 5-Methyltetrahydropteroyltri-L-glutamate + L-Homocysteine <=> Tetrahydropteroyltri-L-glutamate + L-Methionine (R04405, EC 2.1.1.14). Catalysed by 5-methyltetrahydropteroyltriglutamate--homocysteine methyltransferase: 105782513, 105783124, 105792627, 105793304, 105804423.

[Shikimate pathway, phosphoenolpyruvate + erythrose-4P => chorismate (module M00022, complete in this genome)]
Step 1: Phosphoenolpyruvate + D-Erythrose 4-phosphate => 2-Dehydro-3-deoxy-D-arabino-heptonate 7-phosphate. Phosphoenolpyruvate + D-Erythrose 4-phosphate + H2O <=> 2-Dehydro-3-deoxy-D-arabino-heptonate 7-phosphate + Orthophosphate (R01826, EC 2.5.1.54). Catalysed by 3-deoxy-7-phosphoheptulonate synthase: 105769516, 105783209, 105800289.
Step 2: 2-Dehydro-3-deoxy-D-arabino-heptonate 7-phosphate => 3-Dehydroquinate. 2-Dehydro-3-deoxy-D-arabino-heptonate 7-phosphate <=> 3-Dehydroquinate + Orthophosphate (R03083, EC 4.2.3.4). Catalysed by 3-dehydroquinate synthase: 105763214, 105803683.
Step 3: 3-Dehydroquinate => 3-Dehydroshikimate. 3-Dehydroquinate <=> 3-Dehydroshikimate + H2O (R03084, EC 4.2.1.10). Catalysed by 3-dehydroquinate dehydratase / shikimate dehydrogenase: 105783819, 105792621, 105798841, 105803058.
Step 4: 3-Dehydroshikimate => Shikimate. Shikimate + NADP+ <=> 3-Dehydroshikimate + NADPH + H+ (R02413, EC 1.1.1.25). Catalysed by 3-dehydroquinate dehydratase / shikimate dehydrogenase: 105783819, 105792621, 105798841, 105803058.
Step 5: Shikimate => Shikimate 3-phosphate. ATP + Shikimate <=> ADP + Shikimate 3-phosphate (R02412, EC 2.7.1.71). Catalysed by shikimate kinase: 105765516, 105804281.
Step 6: Shikimate 3-phosphate => 5-O-(1-Carboxyvinyl)-3-phosphoshikimate. Phosphoenolpyruvate + Shikimate 3-phosphate <=> Orthophosphate + 5-O-(1-Carboxyvinyl)-3-phosphoshikimate (R03460, EC 2.5.1.19). Catalysed by 3-phosphoshikimate 1-carboxyvinyltransferase: 105763792, 105797605.
Step 7: 5-O-(1-Carboxyvinyl)-3-phosphoshikimate => Chorismate. 5-O-(1-Carboxyvinyl)-3-phosphoshikimate <=> Chorismate + Orthophosphate (R01714, EC 4.2.3.5). Catalysed by chorismate synthase: 105770963, 105776723, 105776724.

[Tryptophan biosynthesis, chorismate => tryptophan (module M00023, complete in this genome)]
Step 1: Chorismate => Anthranilate. Chorismate + Ammonia <=> Anthranilate + Pyruvate + H2O (R00985, EC 4.1.3.27). Catalysed by anthranilate synthase component I: 105771221, 105791884; anthranilate synthase component II: 105764397, 105794328. Alternatively: Chorismate + L-Glutamine <=> Anthranilate + Pyruvate + L-Glutamate (R00986, EC 4.1.3.27). Catalysed by anthranilate synthase component I: 105771221, 105791884; anthranilate synthase component II: 105764397, 105794328.
Step 2: Anthranilate => N-(5-Phospho-D-ribosyl)anthranilate. N-(5-Phospho-D-ribosyl)anthranilate + Diphosphate <=> Anthranilate + 5-Phospho-alpha-D-ribose 1-diphosphate (R01073, EC 2.4.2.18). Catalysed by anthranilate phosphoribosyltransferase: 105765739.
Step 3: N-(5-Phospho-D-ribosyl)anthranilate <=> 1-(2-Carboxyphenylamino)-1-deoxy-D-ribulose 5-phosphate (R03509, EC 5.3.1.24). Catalysed by phosphoribosylanthranilate isomerase: 105780829.
Step 4: 1-(2-Carboxyphenylamino)-1-deoxy-D-ribulose 5-phosphate => Indoleglycerol phosphate. 1-(2-Carboxyphenylamino)-1-deoxy-D-ribulose 5-phosphate <=> Indoleglycerol phosphate + CO2 + H2O (R03508, EC 4.1.1.48). Catalysed by indole-3-glycerol phosphate synthase: 105799598, 105803402.
Step 5: Indoleglycerol phosphate => L-Tryptophan. L-Serine + Indoleglycerol phosphate <=> L-Tryptophan + D-Glyceraldehyde 3-phosphate + H2O (R02722, EC 4.2.1.20). Catalysed by tryptophan synthase alpha chain: 105792283; tryptophan synthase beta chain: 105782565, 105782566; tryptophan synthase beta chain: 105803630.

[Ornithine biosynthesis, glutamate => ornithine (module M00028, complete in this genome)]
Step 1: L-Glutamate => N-Acetyl-L-glutamate. Acetyl-CoA + L-Glutamate <=> CoA + N-Acetyl-L-glutamate (R00259, EC 2.3.1.1). Catalysed by glutamate N-acetyltransferase / amino-acid N-acetyltransferase: 105799872; amino-acid N-acetyltransferase: 105777304, 105787683, 105804044.
Step 2: N-Acetyl-L-glutamate => N-Acetyl-L-glutamate 5-phosphate. ATP + N-Acetyl-L-glutamate <=> ADP + N-Acetyl-L-glutamate 5-phosphate (R02649, EC 2.7.2.8). Catalysed by acetylglutamate kinase: 105782912.
Step 3: N-Acetyl-L-glutamate 5-phosphate => N-Acetyl-L-glutamate 5-semialdehyde. N-Acetyl-L-glutamate 5-semialdehyde + Orthophosphate + NADP+ <=> N-Acetyl-L-glutamate 5-phosphate + NADPH + H+ (R03443, EC 1.2.1.38). Catalysed by N-acetyl-gamma-glutamyl-phosphate reductase: 105783987.
Step 4: N-Acetyl-L-glutamate 5-semialdehyde => N-Acetylornithine. N-Acetylornithine + 2-Oxoglutarate <=> N-Acetyl-L-glutamate 5-semialdehyde + L-Glutamate (R02283, EC 2.6.1.11). Catalysed by acetylornithine aminotransferase: 105785115, 105799173.
Step 5: N-Acetylornithine => L-Ornithine. N-Acetylornithine + H2O <=> Acetate + L-Ornithine (R00669, EC 3.5.1.14, 3.5.1.16). Catalysed by acetylornithine deacetylase: 105789346; aminoacylase: 105779666, 105782851, 105786149, 105795027. Alternatively: N-Acetylornithine + L-Glutamate <=> L-Ornithine + N-Acetyl-L-glutamate (R02282, EC 2.3.1.35). Catalysed by glutamate N-acetyltransferase / amino-acid N-acetyltransferase: 105799872.

[Glycolysis, core module involving three-carbon compounds (module M00002, complete in this genome)]
Step 1: Glycerone phosphate <=> D-Glyceraldehyde 3-phosphate. D-Glyceraldehyde 3-phosphate <=> Glycerone phosphate (R01015, EC 5.3.1.1). Catalysed by triosephosphate isomerase (TIM): 105767425, 105777568, 105779606, 105785872, 105788818.
Step 2: D-Glyceraldehyde 3-phosphate <=> 3-Phospho-D-glyceroyl phosphate. D-Glyceraldehyde 3-phosphate + Orthophosphate + NAD+ <=> 3-Phospho-D-glyceroyl phosphate + NADH + H+ (R01061, EC 1.2.1.12). Catalysed by glyceraldehyde 3-phosphate dehydrogenase (phosphorylating): 105761394, 105769401, 105779478, 105782782, 105784583, 105794541, 105798416, 105802096, 105802426.
Step 3: 3-Phospho-D-glyceroyl phosphate <=> 3-Phospho-D-glycerate. ATP + 3-Phospho-D-glycerate <=> ADP + 3-Phospho-D-glyceroyl phosphate (R01512, EC 2.7.2.3). Catalysed by phosphoglycerate kinase: 105782611, 105782676, 105799764.
Step 4: 3-Phospho-D-glycerate <=> 2-Phospho-D-glycerate. 2-Phospho-D-glycerate <=> 3-Phospho-D-glycerate (R01518, EC 5.4.2.11, 5.4.2.12). Catalysed by 2,3-bisphosphoglycerate-dependent phosphoglycerate mutase: 105769583, 105773650, 105787835; 2,3-bisphosphoglycerate-independent phosphoglycerate mutase: 105774937, 105793975, 105796357; 2,3-bisphosphoglycerate-dependent phosphoglycerate mutase: 105763349, 105803890.
Step 5: 2-Phospho-D-glycerate <=> Phosphoenolpyruvate. 2-Phospho-D-glycerate <=> Phosphoenolpyruvate + H2O (R00658, EC 4.2.1.11). Catalysed by enolase 1/2/3: 105783435, 105783640, 105786370, 105788505, 105799708.
Step 6: Phosphoenolpyruvate => Pyruvate. ATP + Pyruvate <=> ADP + Phosphoenolpyruvate (R00200, EC 2.7.1.40). Catalysed by pyruvate kinase: 105762758, 105765485, 105777236, 105777601, 105783989, 105786377, 105786378, 105789078, 105790923, 105791124, 105791144, 105792278, 105795002, 105799715, 105800563, 105801988.

[Pentose phosphate pathway, non-oxidative phase, fructose-6P => ribose-5P (module M00007, complete in this genome)]
Step 1: D-Fructose 6-phosphate + D-Glyceraldehyde 3-phosphate <=> D-Erythrose 4-phosphate + D-Xylulose 5-phosphate (R01067, EC 2.2.1.1). Catalysed by transketolase: 105763791, 105797600, 105802590.
Step 2: D-Erythrose 4-phosphate + D-Fructose 6-phosphate <=> Sedoheptulose 7-phosphate + D-Glyceraldehyde 3-phosphate. Sedoheptulose 7-phosphate + D-Glyceraldehyde 3-phosphate <=> D-Erythrose 4-phosphate + D-Fructose 6-phosphate (R08575, EC 2.2.1.2). Catalysed by transaldolase: 105779913, 105789747, 105800268.
Step 3: Sedoheptulose 7-phosphate + D-Glyceraldehyde 3-phosphate <=> D-Ribose 5-phosphate + D-Xylulose 5-phosphate (R01641, EC 2.2.1.1). Catalysed by transketolase: 105763791, 105797600, 105802590.
Step 4: D-Xylulose 5-phosphate <=> D-Ribulose 5-phosphate. D-Ribulose 5-phosphate <=> D-Xylulose 5-phosphate (R01529, EC 5.1.3.1). Catalysed by ribulose-phosphate 3-epimerase: 105764667, 105769478, 105778098, 105787700.
Step 5: D-Ribulose 5-phosphate <=> D-Ribose 5-phosphate. D-Ribose 5-phosphate <=> D-Ribulose 5-phosphate (R01056, EC 5.3.1.6). Catalysed by ribose 5-phosphate isomerase A: 105764356, 105774524, 105785732, 105792579, 105794451, 105804696.

[Citrate cycle, first carbon oxidation, oxaloacetate => 2-oxoglutarate (module M00010, complete in this genome)]
Step 1: Oxaloacetate + Acetyl-CoA => Citrate. Citrate + CoA <=> Acetyl-CoA + H2O + Oxaloacetate (R00351, EC 2.3.3.1). Catalysed by citrate synthase: 105769090, 105802361.
Step 2: Citrate => Isocitrate. Citrate <=> cis-Aconitate + H2O (R01325, EC 4.2.1.3). Catalysed by aconitate hydratase: 105763209, 105764429, 105766731, 105768436, 105768448, 105771404, 105794286. Then: Isocitrate <=> cis-Aconitate + H2O (R01900, EC 4.2.1.3). Catalysed by aconitate hydratase: 105763209, 105764429, 105766731, 105768436, 105768448, 105771404, 105794286. Alternatively: Citrate <=> Isocitrate (R01324, EC 4.2.1.3). Catalysed by aconitate hydratase: 105763209, 105764429, 105766731, 105768436, 105768448, 105771404, 105794286.
Step 3: Isocitrate => 2-Oxoglutarate. Isocitrate + NADP+ <=> Oxalosuccinate + NADPH + H+ (R01899, EC 1.1.1.42). Catalysed by isocitrate dehydrogenase: 105776446, 105783266, 105798339, 105803643. Then: Oxalosuccinate <=> 2-Oxoglutarate + CO2 (R00268, EC 1.1.1.42). Catalysed by isocitrate dehydrogenase: 105776446, 105783266, 105798339, 105803643. Alternatively: Isocitrate + NADP+ <=> 2-Oxoglutarate + CO2 + NADPH + H+ (R00267, EC 1.1.1.42). Catalysed by isocitrate dehydrogenase: 105776446, 105783266, 105798339, 105803643. Alternatively: Isocitrate + NAD+ <=> 2-Oxoglutarate + CO2 + NADH + H+ (R00709, EC 1.1.1.41). Catalysed by isocitrate dehydrogenase (NAD+): 105762987, 105763195, 105780254, 105799775.

[Phenylalanine biosynthesis, chorismate => arogenate => phenylalanine (module M00910, complete in this genome)]
Step 1: Chorismate <=> Prephenate (R01715, EC 5.4.99.5). Catalysed by chorismate mutase: 105768160, 105772760, 105782687, 105802482, 105802486.
Step 2: Prephenate => L-Arogenate. Oxaloacetate + L-Arogenate <=> L-Aspartate + Prephenate (R01731, EC 2.6.1.78). Catalysed by bifunctional aspartate aminotransferase and glutamate/aspartate-prephenate aminotransferase: 105783269, 105804256. Alternatively: L-Arogenate + 2-Oxoglutarate <=> Prephenate + L-Glutamate (R07276, EC 2.6.1.79). Catalysed by bifunctional aspartate aminotransferase and glutamate/aspartate-prephenate aminotransferase: 105783269, 105804256.
Step 3: L-Arogenate => L-Phenylalanine. L-Arogenate <=> L-Phenylalanine + H2O + CO2 (R00691, EC 4.2.1.51, 4.2.1.91). Catalysed by arogenate/prephenate dehydratase: 105773020, 105790001, 105793409, 105799193, 105799298, 105799316.

[Serine biosynthesis, glycerate-3P => serine (module M00020, complete in this genome)]
Step 1: 3-Phospho-D-glycerate <=> 3-Phosphonooxypyruvate. 3-Phospho-D-glycerate + NAD+ <=> 3-Phosphonooxypyruvate + NADH + H+ (R01513, EC 1.1.1.95). Catalysed by D-3-phosphoglycerate dehydrogenase / 2-oxoglutarate reductase: 105762798, 105772986, 105779839, 105783122.
Step 2: 3-Phosphonooxypyruvate <=> O-Phospho-L-serine. O-Phospho-L-serine + 2-Oxoglutarate <=> 3-Phosphonooxypyruvate + L-Glutamate (R04173, EC 2.6.1.52). Catalysed by phosphoserine aminotransferase: 105800558.
Step 3: O-Phospho-L-serine => L-Serine. O-Phospho-L-serine + H2O <=> L-Serine + Orthophosphate (R00582, EC 3.1.3.3). Catalysed by phosphoserine phosphatase: 105788205.

[Proline biosynthesis, glutamate => proline (module M00015, complete in this genome)]
Step 1: L-Glutamate => L-Glutamyl 5-phosphate. ATP + L-Glutamate <=> ADP + L-Glutamyl 5-phosphate (R00239, EC 2.7.2.11). Catalysed by delta-1-pyrroline-5-carboxylate synthetase: 105761839, 105776210, 105779419, 105786488.
Step 2: L-Glutamyl 5-phosphate => L-Glutamate 5-semialdehyde. L-Glutamate 5-semialdehyde + Orthophosphate + NADP+ <=> L-Glutamyl 5-phosphate + NADPH + H+ (R03313, EC 1.2.1.41). Catalysed by delta-1-pyrroline-5-carboxylate synthetase: 105761839, 105776210, 105779419, 105786488.
Step 3: L-Glutamate 5-semialdehyde => (S)-1-Pyrroline-5-carboxylate. L-Glutamate 5-semialdehyde <=> (S)-1-Pyrroline-5-carboxylate + H2O (R03314). Non-enzymatic.
Step 4: (S)-1-Pyrroline-5-carboxylate => L-Proline. L-Proline + NADP+ <=> (S)-1-Pyrroline-5-carboxylate + NADPH + H+ (R01251, EC 1.5.1.2). Catalysed by pyrroline-5-carboxylate reductase: 105765246.

[Cysteine biosynthesis, serine => cysteine (module M00021, complete in this genome)]
Step 1: L-Serine => O-Acetyl-L-serine. L-Serine + Acetyl-CoA <=> O-Acetyl-L-serine + CoA (R00586, EC 2.3.1.30). Catalysed by serine O-acetyltransferase: 105781619, 105782236, 105784007, 105787406.
Step 2: O-Acetyl-L-serine + Hydrogen sulfide => L-Cysteine. O-Acetyl-L-serine + Hydrogen sulfide <=> L-Cysteine + Acetate (R00897, EC 2.5.1.47). Catalysed by cysteine synthase: 105768556, 105782794, 105782798, 105783444, 105792571, 105800458, 105800522; L-3-cyanoalanine synthase/ cysteine synthase: 105802709, 105802711.

[Phenylalanine biosynthesis, chorismate => phenylpyruvate => phenylalanine (module M00024, partly present)]
Step 1: Chorismate => Prephenate. Reaction R01715 (105768160, 105772760, 105782687, 105802482, 105802486), as in step 1 of module M00910.
Step 2: Prephenate => Phenylpyruvate. Prephenate <=> Phenylpyruvate + H2O + CO2 (R01373, EC 4.2.1.51, 4.2.1.91). Catalysed by arogenate/prephenate dehydratase: 105773020, 105790001, 105793409, 105799193, 105799298, 105799316.
Step 3: Phenylpyruvate => L-Phenylalanine. L-Phenylalanine + 2-Oxoglutarate <=> Phenylpyruvate + L-Glutamate (R00694, EC 2.6.1.1, 2.6.1.9). Catalysed by aspartate aminotransferase, chloroplastic: 105769868, 105773615; histidinol-phosphate aminotransferase: 105799443; aspartate aminotransferase, cytoplasmic: 105763851, 105764130, 105772689; aspartate aminotransferase, mitochondrial: 105778573, 105798041; bifunctional aspartate aminotransferase and glutamate/aspartate-prephenate aminotransferase: 105783269, 105804256.

[Urea cycle (module M00029, partly present)]
Step 1: Ammonia => Carbamoyl phosphate. Reaction R00149. No gene is listed for this step.
Step 2: Carbamoyl phosphate + L-Ornithine => L-Citrulline. Carbamoyl phosphate + L-Ornithine <=> Orthophosphate + L-Citrulline (R01398, EC 2.1.3.3). Catalysed by ornithine carbamoyltransferase: 105769056.
Step 3: L-Citrulline + L-Aspartate => N-(L-Arginino)succinate. ATP + L-Citrulline + L-Aspartate <=> AMP + Diphosphate + N-(L-Arginino)succinate (R01954, EC 6.3.4.5). Catalysed by argininosuccinate synthase: 105786355.
Step 4: N-(L-Arginino)succinate => L-Arginine + Fumarate. Reaction R01086. No gene is listed for this step.
Step 5: L-Arginine => L-Ornithine + Urea. L-Arginine + H2O <=> L-Ornithine + Urea (R00551, EC 3.5.3.1). Catalysed by arginase: 105770037.

[Isoleucine biosynthesis, pyruvate => 2-oxobutanoate (module M00535, partly present)]
Step 1: Pyruvate => (R)-2-Methylmalate. Reaction R07399. No gene is listed for this step.
Step 2: (R)-2-Methylmalate => 2-Methylmaleate. (R)-2-Methylmalate <=> 2-Methylmaleate + H2O (R03896, EC 4.2.1.35). Catalysed by 3-isopropylmalate/(R)-2-methylmalate dehydratase large subunit: 105798826, 105798827, 105800622; 3-isopropylmalate/(R)-2-methylmalate dehydratase small subunit: 105779521, 105795010.
Step 3: 2-Methylmaleate => D-erythro-3-Methylmalate. 2-Methylmaleate + H2O <=> D-erythro-3-Methylmalate (R03898, EC 4.2.1.35). Catalysed by 3-isopropylmalate/(R)-2-methylmalate dehydratase large subunit: 105798826, 105798827, 105800622; 3-isopropylmalate/(R)-2-methylmalate dehydratase small subunit: 105779521, 105795010.
Step 4: D-erythro-3-Methylmalate => 2-Oxobutanoate. 2-Oxobutanoate + CO2 + NADH + H+ <=> D-erythro-3-Methylmalate + NAD+ (R00994, EC 1.1.1.85). Catalysed by 3-isopropylmalate dehydrogenase: 105776728.

[Further reactions]
* N-Acetyl-L-citrulline => L-Citrulline. N-Acetyl-L-citrulline + H2O <=> Acetate + L-Citrulline (R09107, EC 3.5.1.16). Catalysed by acetylornithine deacetylase: 105789346.
* L-Threonine => 2-Oxobutanoate. L-Threonine <=> 2-Oxobutanoate + Ammonia (R00996, EC 4.3.1.19). Catalysed by threonine dehydratase: 105767661, 105799721.
* L-Methionine => S-Adenosyl-L-methionine. Orthophosphate + Diphosphate + S-Adenosyl-L-methionine <=> ATP + L-Methionine + H2O (R00177, EC 2.5.1.6). Catalysed by S-adenosylmethionine synthetase: 105761800, 105764021, 105767973, 105791487, 105795115, 105796950, 105799748, 105802918.
* O-Phospho-L-homoserine => L-Threonine. O-Phospho-L-homoserine + H2O <=> L-Threonine + Orthophosphate (R01466, EC 4.2.3.1). Catalysed by threonine synthase: 105769017, 105774633, 105776805.
* D-Fructose 6-phosphate <=> D-Fructose 1,6-bisphosphate. ATP + D-Fructose 6-phosphate <=> ADP + D-Fructose 1,6-bisphosphate (R00756, EC 2.7.1.11). Catalysed by 6-phosphofructokinase 1: 105761110, 105769427, 105769815, 105773468, 105773620, 105783109, 105785371, 105787828, 105789522.
* D-Fructose 1,6-bisphosphate <=> D-Glyceraldehyde 3-phosphate. D-Fructose 1,6-bisphosphate <=> Glycerone phosphate + D-Glyceraldehyde 3-phosphate (R01068, EC 4.1.2.13). Catalysed by fructose-bisphosphate aldolase, class I: 105763236, 105766089, 105766717, 105766718, 105782230, 105782457, 105786361, 128031851.
* 3-(4-Hydroxyphenyl)pyruvate => L-Tyrosine. L-Tyrosine + 2-Oxoglutarate <=> 3-(4-Hydroxyphenyl)pyruvate + L-Glutamate (R00734, EC 2.6.1.1, 2.6.1.9). Catalysed by aspartate aminotransferase, chloroplastic: 105769868, 105773615; histidinol-phosphate aminotransferase: 105799443; aspartate aminotransferase, cytoplasmic: 105763851, 105764130, 105772689; aspartate aminotransferase, mitochondrial: 105778573, 105798041; bifunctional aspartate aminotransferase and glutamate/aspartate-prephenate aminotransferase: 105783269, 105804256.
* L-Arogenate => L-Tyrosine. L-Arogenate + NADP+ <=> L-Tyrosine + CO2 + NADPH + H+ (R00733, EC 1.3.1.78). Catalysed by arogenate dehydrogenase (NADP+), plant: 105766784, 105799414.
* D-Ribose 5-phosphate => 5-Phospho-alpha-D-ribose 1-diphosphate. ATP + D-Ribose 5-phosphate <=> AMP + 5-Phospho-alpha-D-ribose 1-diphosphate (R01049, EC 2.7.6.1). Catalysed by ribose-phosphate pyrophosphokinase: 105765025, 105779817, 105791957.
* 3-Methyl-2-oxobutanoic acid => alpha-Isopropylmalate. alpha-Isopropylmalate + CoA <=> Acetyl-CoA + 3-Methyl-2-oxobutanoic acid + H2O (R01213, EC 2.3.3.13). Catalysed by 2-isopropylmalate synthase: 105776650, 105794011, 128033910.
* alpha-Isopropylmalate => (2R,3S)-3-Isopropylmalate. (2R,3S)-3-Isopropylmalate <=> alpha-Isopropylmalate (R10170, EC 4.2.1.33). Catalysed by 3-isopropylmalate/(R)-2-methylmalate dehydratase large subunit: 105798826, 105798827, 105800622; 3-isopropylmalate/(R)-2-methylmalate dehydratase small subunit: 105779521, 105795010.
* (2R,3S)-3-Isopropylmalate => 4-Methyl-2-oxopentanoate. (2R,3S)-3-Isopropylmalate + NAD+ <=> 4-Methyl-2-oxopentanoate + CO2 + NADH + H+ (R10052, EC 1.1.1.85). Catalysed by 3-isopropylmalate dehydrogenase: 105776728.
* L-Aspartate <=> Oxaloacetate. L-Aspartate + 2-Oxoglutarate <=> Oxaloacetate + L-Glutamate (R00355, EC 2.6.1.1). Catalysed by aspartate aminotransferase, chloroplastic: 105769868, 105773615; aspartate aminotransferase, cytoplasmic: 105763851, 105764130, 105772689; aspartate aminotransferase, mitochondrial: 105778573, 105798041.
* L-Aspartate => L-Asparagine. ATP + L-Aspartate + L-Glutamine + H2O <=> AMP + Diphosphate + L-Asparagine + L-Glutamate (R00578, EC 6.3.5.4). Catalysed by asparagine synthase (glutamine-hydrolysing): 105763590, 105768982, 105782069, 105792007, 105799149, 105799150.
* L-Glutamate => L-Glutamine. ATP + L-Glutamate + Ammonia <=> ADP + Orthophosphate + L-Glutamine (R00253, EC 6.3.1.2). Catalysed by glutamine synthetase: 105773888, 105780042, 105784297, 105796579, 105800327, 105801163, 105803633.
* L-Threonine <=> Glycine. L-Threonine <=> Glycine + Acetaldehyde (R00751, EC 4.1.2.48). Catalysed by threonine aldolase: 105782062, 105804635.
* Glycine <=> L-Serine. 5,10-Methylenetetrahydrofolate + Glycine + H2O <=> Tetrahydrofolate + L-Serine (R00945, EC 2.1.2.1). Catalysed by glycine hydroxymethyltransferase: 105769422, 105769598, 105772902, 105776744, 105779388, 105795291, 105797199, 105797261, 105800386, 105804112.
* L-Serine => Pyruvate. L-Serine <=> Pyruvate + Ammonia (R00220, EC 4.3.1.19). Catalysed by threonine dehydratase: 105767661, 105799721.
* 2-Oxoglutarate <=> L-Glutamate. L-Alanine + 2-Oxoglutarate <=> Pyruvate + L-Glutamate (R00258, EC 2.6.1.2). Catalysed by alanine transaminase: 105769400, 105775170; glutamate--glyoxylate aminotransferase: 105794627.
* (S)-1-Pyrroline-5-carboxylate => L-Proline. L-Proline + NAD+ <=> (S)-1-Pyrroline-5-carboxylate + NADH + H+ (R01248, EC 1.5.1.2). Catalysed by pyrroline-5-carboxylate reductase: 105765246.
* O-Phospho-L-serine => L-Cysteine. O-Phospho-L-serine + Hydrogen sulfide <=> L-Cysteine + Orthophosphate (R07274, EC 2.5.1.47). Catalysed by cysteine synthase: 105768556, 105782794, 105782798, 105783444, 105792571, 105800458, 105800522.
* O-Acetyl-L-serine => S-Sulfo-L-cysteine. O-Acetyl-L-serine + Thiosulfate <=> S-Sulfo-L-cysteine + Acetate (R03132, EC 2.5.1.144). Catalysed by S-sulfo-L-cysteine synthase (O-acetyl-L-serine-dependent): 105783524.
* L-Histidinol => L-Histidine. L-Histidinol + 2 NAD+ + H2O <=> L-Histidine + 2 NADH + 2 H+ (R01158, EC 1.1.1.23). Catalysed by histidinol dehydrogenase: 105783306.
* L-Leucine <=> 4-Methyl-2-oxopentanoate. L-Leucine + 2-Oxoglutarate <=> 4-Methyl-2-oxopentanoate + L-Glutamate (R01090, EC 2.6.1.42). Catalysed by branched-chain amino acid aminotransferase: 105770382, 105770827, 105774663, 105786051, 105786055, 105797277, 105804077.

[Other genes on the map]
* 105765457: glutamate synthase 1 [NADH], chloroplastic isoform X1 [K00264; EC 1.4.1.14]

[Modules complete in this genome]
* Lysine biosynthesis, DAP aminotransferase pathway, aspartate => lysine (M00527)
* Valine/isoleucine biosynthesis, pyruvate => valine / 2-oxobutanoate => isoleucine (M00019)
* Serine biosynthesis, glycerate-3P => serine (M00020)
* Cysteine biosynthesis, serine => cysteine (M00021)
* Shikimate pathway, phosphoenolpyruvate + erythrose-4P => chorismate (M00022)
* Tryptophan biosynthesis, chorismate => tryptophan (M00023)
* Histidine biosynthesis, PRPP => histidine (M00026)
* Ornithine biosynthesis, glutamate => ornithine (M00028)
* Tyrosine biosynthesis, chorismate => arogenate => tyrosine (M00040)
* Citrate cycle, first carbon oxidation, oxaloacetate => 2-oxoglutarate (M00010)
* Glycolysis, core module involving three-carbon compounds (M00002)
* PRPP biosynthesis, ribose-5P => PRPP (M00005)
* Pentose phosphate pathway, non-oxidative phase, fructose-6P => ribose-5P (M00007)
* Proline biosynthesis, glutamate => proline (M00015)
* Methionine biosynthesis, aspartate => homoserine => methionine (M00017)
* Threonine biosynthesis, aspartate => homoserine => threonine (M00018)
* Isoleucine biosynthesis, threonine => 2-oxobutanoate => isoleucine (M00570)
* Leucine biosynthesis, 2-oxoisovalerate => 2-oxoisocaproate (M00432)
* Phenylalanine biosynthesis, chorismate => arogenate => phenylalanine (M00910)
